Hyphomicrobium (asaldivar93/cobra): Transport
Organism: an organism or community that the file does not name
126 reactions and 275 genes.
The model file names no subsystems; reactions are grouped by the subsystem or pathway that their identifiers have in BiGG, VMH, KEGG or MetaCyc, so a group may be only a fragment of its pathway.

1. _RXN_9558
   NADH [cytosol] + H+ [cytosol] + a ( 2-trans-11-cis)-octadeca-2,11-dienoyl-[acyl-carrier protein] [cytosol] <-> Cis-octadec-11-enoyl-[acyl-carrier protein] (n-C18:1) [periplasm] + NAD+ [cytosol]
   Genes: EG11528

2. _RXN_11489
   2 Nitric oxide [periplasm] -> Nitrogen [periplasm] + O2 [cytosol] Closed in the default model.

3. _EX_NITROGEN_MOLECULE
   NITROGEN-MOLECULE [extracellular] <-> Nitrogen [periplasm]

4. _RXN_16650
   C6 [cytosol] <-> CPD-17927 [periplasm] + Di trans poly cis Undecaprenyl diphosphate [periplasm]
   Genes: EG10748 or EG10605 or G7322 or G7668

5. _1852_RXN
   Ubiquinone [intramembrane] + 2 Hydroxidodioxidosulfidosulfate(1-) [cytosol] -> Tetrathionate [cytosol] + Ubiquinol [intramembrane]
   Genes: G-9553 or G-9552

6. _DIHYDROOROTATE_DEHYDROGENASE_RXN
   (S)-Dihydroorotate [cytosol] + Ubiquinone [intramembrane] <-> Ubiquinol [intramembrane] + Orotate [cytosol]
   Genes: EG10807 or AT5G23300

7. _L_LACTDEHYDROGFMN_RXN
   L-Lactate [cytosol] + Ubiquinone [intramembrane] -> Ubiquinol [intramembrane] + Pyruvate [cytosol]
   Genes: EG11963

8. _EX_PYRUVATE
   PYRUVATE [extracellular] <-> Pyruvate [cytosol]

9. _RXN_20917
   D-Lactate [cytosol] + Ubiquinone [intramembrane] -> Ubiquinol [intramembrane] + Pyruvate [cytosol]

10. _RXN0_6373
   D-Glucose [cytosol] + Ubiquinone [intramembrane] <-> Ubiquinol [intramembrane] + D Glucono 1 5 lactone [cytosol]
   Genes: EG10369

11. _RXN_19739
   3'-phosphoadenosine 5'-{3-[(3R)-4-({3-[(2-{[(2E)-4-carboxybut-2-enoyl]sulfanyl}ethyl)amino]-3-oxopropyl}amino)-3-hydroxy-2,2-dimethyl-4-oxobutyl] dihydrogen diphosphate} [cytosol] + H+ [cytosol] + Sodium [cytosol] -> CO2 [cytosol] + Crotonoyl-CoA [cytosol] + Sodium [periplasm]
   Genes: G-637 or G-636 or G-635 or G-634

12. _NADH_DEHYDROG_A_RXN
   Ubiquinone [intramembrane] + NADH [cytosol] + 5 H+ [cytosol] <-> NAD+ [cytosol] + Ubiquinol [intramembrane] + 4 H+ [periplasm]
   Genes: AT4G20150 or AT2G31490 or AT2G27730 or AT2G42310 or AT3G57785 or AT5G63510 or AT3G48680 or AT1G47260 or AT5G66510 or AT3G47930 or ATMG00516 or ATMG01120 or ATMG00665 or ATMG00513 or ATMG00060 or ATMG00510 or AT1G49140 or ATMG00070 or AT5G52840 or AT3G08610 or AT2G47690 or AT4G16450 or AT2G02050 or AT3G12260 or AT3G03100 or AT2G33220 or AT5G67590 or AT5G11770 or AT1G79010 or AT4G02580 or AT2G20360 or AT5G08530 or AT5G37510 or SYNPCC7942_1743 or SYNPCC7942_1344 or SYNPCC7942_1182 or SYNPCC7942_1181 or SYNPCC7942_1982 or SYNPCC7942_2234 or SYNPCC7942_0413 or SYNPCC7942_1345 or SYNPCC7942_1346 or SYNPCC7942_1180 or SYNPCC7942_1415 or SYNPCC7942_1343 or SYNPCC7942_1976 or SYNPCC7942_1977 or SYNPCC7942_2092 or SYNPCC7942_2091 or SYNPCC7942_2093 or SYNPCC7942_2094 or HS08459 or HS11253 or HS09641 or HS03332 or HS03864 or HS07258 or HS09799 or HS09048 or G66-32694 or HS08339 or HS00422 or HS00036 or HS00035 or HS00034 or HS00033 or HS00032 or HS00031 or HS00030 or HS00112 or HS05364 or HS03370 or HS16402 or HS05385 or HS06589 or HS04297 or HS09632 or HS00037 or HS05206 or G66-33023 or HS10204 or HS05539 or HS04875 or HS14193 or HS06786 or HS07466 or HS09335 or HS01908 or HS09208 or HS06175 or HS00843 or HS04271 or HS01679 or HS09306 or HS03223 or HS07729 or EG12083 or EG12084 or EG12086 or EG11774 or EG12087 or EG12089 or EG12093 or EG11773 or EG12092 or EG12091 or EG12090 or EG12088 or EG12082

13. _RXN66_550
   Ubiquinone [intramembrane] + ETF-Reduced [cytosol] <-> Ubiquinol [intramembrane] + ETF-Oxidized [cytosol] + H+ [cytosol]
   Genes: HS10326

14. _ATP_cy_syn
   ADP [cytosol] + Phosphate [cytosol] + 4 H+ [periplasm] -> ATP [cytosol] + H2O [cytosol] + 3 H+ [cytosol]

15. _EX_CH4
   Methane [extracellular] <-> Methane [periplasm]

16. _RXN_12219
   Methane [periplasm] + Ubiquinol [intramembrane] + O2 [cytosol] -> Ubiquinone [intramembrane] + Methanol [periplasm] + H2O [periplasm]
   Genes: G-2941 or G-2943 or G-2945

17. _RXN_2861
   2 Cytochromes-C-Oxidized [periplasm] + Methanol [periplasm] -> 2 a reduced c-type cytochrome [periplasm] + Formaldehyde [cytosol] + 2 H+ [cytosol]
   Genes: G-2982 or G-2981 or G-2984 or G-2983 or G-2988 or G-2987

18. _NICOTINATE_DEHYDROGENASE_RXN
   Nicotinate [cytosol] + 2 Cytochromes-C-Oxidized [periplasm] + H2O [cytosol] <-> 6-Hydroxynicotinate [cytosol] + 2 H+ [cytosol] + 2 a reduced c-type cytochrome [periplasm]
   Genes: G1G01-4212 or G1G01-4213

19. _CYTOCHROME_C_OXIDASE_RXN
   8 H+ [cytosol] + O2 [cytosol] + 4 a reduced c-type cytochrome [periplasm] -> 4 H+ [periplasm] + 2 H2O [cytosol] + 4 Cytochromes-C-Oxidized [periplasm]
   Genes: G-80517 or G-80518 or G-80513 or G-80514 or G-80515 or G-80516 or AT4G37830 or AT2G47380 or AT3G15640 or AT1G80230 or ATMG00730 or ATMG00160 or ATMG01360 or Q0045 or Q0250 or Q0275 or YGL187C or YNL052W or YHR051W or YMR256C or YLR395C or YDL067C or YLR038C or YGL191W or BSU14920 or BSU14910 or BSU14900 or BSU14890 or HS00026 or HS00027 or HS00028 or HS05494 or HS11312 or HS06090 or HS03462 or HS05010 or HS09158 or HS03606 or HS05498 or HS05077 or HS11040 or HS08711 or G-12464 or G-12465 or G-12466

20. _SULFITE_DEHYDROGENASE_RXN
   2 Cytochromes-C-Oxidized [periplasm] + Sulfite [cytosol] + H2O [cytosol] -> 2 a reduced c-type cytochrome [periplasm] + 2 H+ [cytosol] + Sulfate [cytosol]
   Genes: G-9518 or G-9517

21. _HAONITRO_RXN
   Hydroxylamine [cytosol] + H2O [cytosol] + 4 Cytochromes-C-Oxidized [periplasm] -> 4 a reduced c-type cytochrome [periplasm] + 5 H+ [cytosol] + Nitrite [cytosol]
   Genes: G-17991 or G-3842 or G-3841 or G-15259 or G-15258 or G-2864

22. _TRANS_RXN0_239
   Nitrate [periplasm] + Nitrite [cytosol] <-> Nitrate [cytosol] + Nitrite [periplasm]
   Genes: EG10642 or EG12153

23. _RXN_11236
   Nitrate [cytosol] + Ubiquinol [intramembrane] -> Ubiquinone [intramembrane] + Nitrite [cytosol] + H2O [cytosol]
   Genes: G-252 or G-251 or G-10240 Closed in the default model.

24. _11022_RXN
   2 Cytochromes-C-Oxidized [periplasm] + Ubiquinol [intramembrane] -> Ubiquinone [intramembrane] + 2 a reduced c-type cytochrome [periplasm] + 4 H+ [periplasm]
   Genes: GQT-5779 or GQT-5777 or GQT-5778 or GQT-5776 or AT3G02090 or AT1G51980 or AT5G13430 or AT3G27240 or ATMG00220 or G-15262 or G3O-31243 or HS00029 or HS11349 or HS09867 or HS00277 or HS06753 or HS10708 or HS08128 or HS09077 or HS15855 or HS05111

25. _EX_METOH
   Methanol [extracellular] <-> Methanol [periplasm]

26. _EX_METOH_1
   Methanol [periplasm] <-> Methanol [cytosol]

27. _METHANE_MONOOXYGENASE_RXN
   Methane [periplasm] + NADH [cytosol] + O2 [cytosol] + H+ [cytosol] -> Methanol [cytosol] + NAD+ [cytosol] + H2O [cytosol]
   Genes: G-2923 or G-2922 or G-2921 or G-2924 or G-2925 or G-2926 or G-2932 or G-2931 or G-2930 or G-2929 or G-2928 or G-2927 Closed in the default model.

28. _EX_O2
   O2 [extracellular] <-> O2 [cytosol]

29. _EX_NO3_1
   Nitrate [extracellular] <-> Nitrate [periplasm]

30. _EX_NO3
   Nitrate [periplasm] + ATP [cytosol] + H2O [cytosol] -> Nitrate [cytosol] + ADP [cytosol] + Phosphate [cytosol] + H+ [cytosol]

31. _EX_Pi
   H+ [periplasm] + Phosphate [extracellular] -> H+ [cytosol] + Phosphate [cytosol]

32. _EX_FE_2
   Fe2+ [extracellular] + H+ [periplasm] -> Fe2+ [cytosol] + H+ [cytosol]

33. _EX_NA_
   Sodium [extracellular] + H+ [periplasm] -> Sodium [cytosol] + H+ [cytosol]

34. _EX_MG_2
   Magnesium [extracellular] + H+ [periplasm] -> Magnesium [cytosol] + H+ [cytosol]

35. _EX_CO_2
   Co2+ [extracellular] + H+ [periplasm] -> Co2+ [cytosol] + H+ [cytosol]

36. _EX_CL_
   Chloride [extracellular] + H+ [periplasm] -> Chloride [cytosol] + H+ [cytosol]

37. _EX_SO4
   Sulfate [extracellular] + ATP [cytosol] + H2O [cytosol] -> Sulfate [cytosol] + ADP [cytosol] + Phosphate [cytosol] + H+ [cytosol]

38. _DALA
   D-Alanine [periplasm] <-> D-Alanine [cytosol]

39. _starch
   cyclodextrin [extracellular] <-> cyclodextrin [cytosol]

40. _TRANS_RXN0_226
   H+ [periplasm] + N-(N-acetyl-4-O-(2-(acetylamino)-2-deoxy-beta-D-glucopyranosyl)-1,6-anhydro-beta-muramoyl)-L-alanyl-D-gamma-glutamyl-(6R)-6-carboxy-L-lysyl-D-alanine [periplasm] <-> H+ [cytosol] + N-(N-acetyl-4-O-(2-(acetylamino)-2-deoxy-beta-D-glucopyranosyl)-1,6-anhydro-beta-muramoyl)-L-alanyl-D-gamma-glutamyl-(6R)-6-carboxy-L-lysyl-D-alanine [cytosol]
   Genes: EG12183

41. _TRANS_RXN_161
   Hpr-pi-phospho-L-histidines [cytosol] + Galactitol [periplasm] -> Galactitol 1-phosphate [cytosol] + Hpr-Histidine [cytosol]
   Genes: EG12414 or EG12415 or EG12416

42. _RXN_18028
   Teichoic-P-Gro-Glc [cytosol] + ATP [cytosol] + H2O [cytosol] -> Teichoic-P-Gro-Glc [periplasm] + ADP [cytosol] + Phosphate [cytosol] + H+ [cytosol]
   Genes: BSU35710 or BSU35700

43. _63216_RXN
   1-Phosphatidyl-2-O-D-Ala-Glycerol [periplasm] + Teichoic-P-Gro-Glc [periplasm] <-> 4-O-[{2-D-alanyl-(2R)-glycerophospho}n-((2R)-glycerylphospho)]-N-acetyl-beta-D-mannosaminyl-(1->4)-N-acetyl-alpha-D-glucosaminyl-diphospho-ditrans,octacis-undecaprenol [periplasm] + 1,2-diacyl-sn-glycero-3-phospho-(1'-sn-glycerol) [cytosol]
   Genes: BSU38510

44. _TEICHOICSYN8_RXN
   C6 [cytosol] + 4-O-[{2-D-alanyl-(2R)-glycerophospho}n-((2R)-glycerylphospho)]-N-acetyl-beta-D-mannosaminyl-(1->4)-N-acetyl-alpha-D-glucosaminyl-diphospho-ditrans,octacis-undecaprenol [periplasm] + H2O [periplasm] -> (2Z,6Z,10Z,14Z,18Z,22Z,26Z,30Z,34E,38E)-3,7,11,15,19,23,27,31,35,39,43-undecamethyltetratetraconta-2,6,10,14,18,22,26,30,34,38,42-undecaen-1-yl phosphate [cytosol] + Gro-P-Teichoic-peptidoglycan [periplasm] + 2 H+ [periplasm] + Di trans poly cis Undecaprenyl diphosphate [periplasm]
   Genes: BSU35840 or BSU35650 or BSU35520

45. _RXN_18013
   D-Ala-DltC [cytosol] + 1,2-diacyl-sn-glycero-3-phospho-(1'-sn-glycerol) [cytosol] -> 1-Phosphatidyl-2-O-D-Ala-Glycerol [periplasm] + D-alanine-carrier-protein [cytosol]
   Genes: G-44675 or BSU38530 or G-44692 or G-44722

46. _RXN1G_474
   ATP [cytosol] + CPD1G-1354 [cytosol] + H2O [cytosol] -> ADP [cytosol] + CPD1G-1354 [periplasm] + Phosphate [cytosol] + H+ [cytosol]
   Genes: G185E-5445

47. _RXN1G_473
   ATP [cytosol] + CPD1G-1353 [cytosol] + H2O [cytosol] -> ADP [cytosol] + CPD1G-1353 [periplasm] + Phosphate [cytosol] + H+ [cytosol]
   Genes: G185E-5445

48. _RXN1G_472
   ATP [cytosol] + CPD1G-1346 [cytosol] + H2O [cytosol] -> ADP [cytosol] + CPD1G-1346 [periplasm] + Phosphate [cytosol] + H+ [cytosol]
   Genes: G185E-5445

49. _RXN1G_470
   ATP [cytosol] + CPD1G-1345 [cytosol] + H2O [cytosol] -> ADP [cytosol] + CPD1G-1345 [periplasm] + Phosphate [cytosol] + H+ [cytosol]
   Genes: G185E-5445

50. _RXN1G_137
   ATP [cytosol] + CPD1G-1344 [cytosol] + H2O [cytosol] -> ADP [cytosol] + CPD1G-1344 [periplasm] + Phosphate [cytosol] + H+ [cytosol]
   Genes: G185E-5445

51. _EX_L_ALPHA_ALANINE
   L-ALPHA-ALANINE [extracellular] <-> L-Alanine [cytosol]

52. _EX_ARG
   ARG [extracellular] <-> L-Arginine [cytosol]

53. _EX_ASN
   ASN [extracellular] <-> L-Asparagine [cytosol]

54. _EX_L_ASPARTATE
   L-ASPARTATE [extracellular] <-> 1-deoxy-1-(N6-lysino)-D-fructose [cytosol]

55. _EX_CYS
   CYS [extracellular] <-> L-Cysteine [cytosol]

56. _EX_GLT
   GLT [extracellular] <-> L-Glutamate [cytosol]

57. _EX_GLN
   GLN [extracellular] <-> L-Glutamine [cytosol]

58. _EX_HIS
   HIS [extracellular] <-> L-Histidine [cytosol]

59. _EX_GLY
   GLY [extracellular] <-> Glycine [cytosol]

60. _GLY
   Glycine [cytosol] <-> Glycine [periplasm]

61. _EX_ILE
   ILE [extracellular] <-> L-Isoleucine [cytosol]

62. _EX_LEU
   LEU [extracellular] <-> L-Leucine [cytosol]

63. _EX_LYS
   LYS [extracellular] <-> L-Lysine [cytosol]

64. _EX_PHE
   PHE [extracellular] <-> L-Phenylalanine [cytosol]

65. _EX_PRO
   PRO [extracellular] <-> L-Proline [cytosol]

66. _EX_SER
   SER [extracellular] <-> L-Serine [cytosol]

67. _EX_THR
   THR [extracellular] <-> L-Threonine [cytosol]

68. _EX_TRP
   TRP [extracellular] <-> L-Tryptophan [cytosol]

69. _EX_TYR
   TYR [extracellular] <-> L-Tyrosine [cytosol]

70. _EX_VAL
   VAL [extracellular] <-> L-Valine [cytosol]

71. _EX_RIBOSE_5P
   RIBOSE-5P [extracellular] <-> D-Ribose 5-phosphate [cytosol]

72. _EX_FRUCTOSE_16_DIPHOSPHATE
   FRUCTOSE-16-DIPHOSPHATE [extracellular] <-> 1,6-di-O-phosphono-beta-D-fructofuranose [cytosol]

73. _EX_FRUCTOSE_6P
   FRUCTOSE-6P [extracellular] <-> Beta-D-Fructose 6-phosphate [cytosol]

74. _EX_GAP
   GAP [extracellular] <-> Glyceraldehyde 3-phosphate [cytosol]

75. _EX_CPD_2961
   CPD-2961 [extracellular] <-> 6-Phospho-D-gluconate [cytosol]

76. _EX_2_KETO_3_DEOXY_6_P_GLUCONATE
   2-KETO-3-DEOXY-6-P-GLUCONATE [extracellular] <-> 2-Dehydro-3-deoxy-D-gluconate 6-phosphate [cytosol]

77. _EX_G3P
   G3P [extracellular] <-> 3-Phospho-D-glycerate [cytosol]

78. _EX_PHOSPHO_ENOL_PYRUVATE
   PHOSPHO-ENOL-PYRUVATE [extracellular] <-> Phosphoenolpyruvate [cytosol]

79. _EX_ACETYL_COA
   ACETYL-COA [extracellular] <-> Acetyl-CoA [cytosol]

80. _EX_SUC
   SUC [extracellular] <-> Succinate [cytosol]

81. _R601_RXN
   Fumarate [cytosol] + Menaquinol [intramembrane] <-> Menaquinone [intramembrane] + Succinate [cytosol]
   Genes: EG10330 or EG10331 or EG10332 or EG10333 or HP0193 or HP0192 or HP0191

82. _RXNI_3
   L-Malate [cytosol] + Menaquinone [intramembrane] -> Menaquinol [intramembrane] + Oxaloacetate [cytosol]
   Genes: HP0086

83. _EX_Menaquinols
   Menaquinols [extracellular] <-> Menaquinol [intramembrane]

84. _RXN0_6259
   3 Menaquinone [intramembrane] + Protoporphyrinogen IX [cytosol] -> Protoporphyrin [cytosol] + 3 Menaquinol [intramembrane]
   Genes: EG11485

85. _SUCCINATE_DEHYDROGENASE_UBIQUINONE_RXN
   Succinate [cytosol] + Ubiquinone [intramembrane] -> Ubiquinol [intramembrane] + Fumarate [cytosol]
   Genes: EG10934 or EG10933 or EG10932 or EG10931 or YDR178W or YKL141W or YKL148C or YLL041C or HS04095 or HS01106 or HS07690 or HS07014 or AT5G66760 or AT5G40650 or AT5G09600 or AT4G32210 or AT2G46505 or AT1G47420 or AT1G08480 or AT5G62575 or AT3G47833 or AT2G46390

86. _EX_FUM
   FUM [extracellular] <-> Fumarate [cytosol]

87. _EX_MAL
   MAL [extracellular] <-> L-Malate [cytosol]

88. _MALATE_DEHYDROGENASE_ACCEPTOR_RXN
   L-Malate [cytosol] + Ubiquinone [intramembrane] -> Ubiquinol [intramembrane] + Oxaloacetate [cytosol]
   Genes: EG12069

89. _EX_CIT
   CIT [extracellular] <-> Citrate [cytosol]

90. _EX_GLYCERATE
   GLYCERATE [extracellular] <-> (R)-Glycerate [cytosol]

91. _EX_PPI
   PPI [extracellular] <-> Diphosphate [cytosol]

92. _EX_THIAMINE_PYROPHOSPHATE
   THIAMINE-PYROPHOSPHATE [extracellular] <-> Thiamine diphosphate [cytosol]

93. _EX_RIBOFLAVIN
   RIBOFLAVIN [extracellular] <-> Riboflavin [cytosol]

94. _EX_ADENOSYLCOBALAMIN
   ADENOSYLCOBALAMIN [extracellular] <-> Adenosylcobalamin [cytosol]

95. _EX_Ubiquinols
   Ubiquinols [extracellular] <-> Ubiquinol [intramembrane]

96. _EX_CO_A
   CO-A [extracellular] <-> CoA [cytosol]

97. _EX_FMN
   FMN [extracellular] <-> FMN [cytosol]

98. _EX_10_FORMYL_THF
   10-FORMYL-THF [extracellular] <-> 10-Formyltetrahydrofolate [cytosol]

99. _EX_FAD
   FAD [extracellular] <-> FAD [cytosol]

100. _EX_GLUTATHIONE
   GLUTATHIONE [extracellular] <-> Reduced glutathione [cytosol]

101. _EX_2_OCTAPRENYLPHENOL
   2-OCTAPRENYLPHENOL [extracellular] <-> 2-Octaprenylphenol [cytosol]

102. _EX_METHYLENE_THF
   METHYLENE-THF [extracellular] <-> 5,10-Methylenetetrahydrofolate [cytosol]

103. _EX_PYRIDOXAL_PHOSPHATE
   PYRIDOXAL_PHOSPHATE [extracellular] <-> Pyridoxal 5'-phosphate [cytosol]

104. _EX_S_ADENOSYLMETHIONINE
   S-ADENOSYLMETHIONINE [extracellular] <-> (S)-S-adenosyl-L-methionine [cytosol]

105. _ADOMET_DMK_METHYLTRANSFER_RXN
   2-Demethylmenaquinol 8 [cytosol] + (S)-S-adenosyl-L-methionine [cytosol] -> S-Adenosyl-L-homocysteine [cytosol] + H+ [cytosol] + Menaquinol [intramembrane]
   Genes: EG11473

106. _DHHB_MELTRANSFER_RXN
   2-Octaprenyl-3-methyl-5-hydroxy-6-methoxy-1,4-benzoquinol [cytosol] + (S)-S-adenosyl-L-methionine [cytosol] -> S-Adenosyl-L-homocysteine [cytosol] + Ubiquinol [intramembrane] + H+ [cytosol]

107. _EX_THF
   THF [extracellular] <-> 5,6,7,8-Tetrahydrofolate [cytosol]

108. _EX_PROTOHEME
   PROTOHEME [extracellular] <-> Protoheme [cytosol]

109. _EX_GDP_MANNOSE
   GDP-MANNOSE [extracellular] <-> GDP-D-mannose [cytosol]

110. _EX_Glycogens
   Glycogens [extracellular] <-> Glycogen [cytosol]

111. _EX_SUCROSE
   SUCROSE [extracellular] <-> Sucrose [cytosol]

112. _EX_HYDROGEN_MOLECULE
   HYDROGEN-MOLECULE [extracellular] <-> H2 [cytosol]

113. _EX_ETOH
   ETOH [extracellular] <-> Ethanol [cytosol]

114. _EX_PROPIONATE
   PROPIONATE [extracellular] <-> CH3-CH2-COO(-) [cytosol]

115. _EX_PROPANE_1_2_DIOL
   PROPANE-1-2-DIOL [extracellular] <-> (S)-Propane-1,2-diol [cytosol]

116. _EX_CPD_10353
   CPD-10353 [extracellular] <-> R Acetoin [cytosol]

117. _EX_BUTANEDIOL
   BUTANEDIOL [extracellular] <-> (2R,3R)-butane-2,3-diol [cytosol]

118. _EX_BUTANOL
   BUTANOL [extracellular] <-> 1-Butanol [cytosol]

119. _EX_ACETONE
   ACETONE [extracellular] <-> Acetone [cytosol]

120. _EX_FORMATE
   FORMATE [extracellular] <-> Formate [cytosol]

121. _EX_CARBON_DIOXIDE
   CARBON-DIOXIDE [extracellular] <-> CO2 [cytosol]

122. _EX_ACET
   ACET [extracellular] <-> Acetate [cytosol]

123. _EX_BUTYRIC_ACID
   BUTYRIC_ACID [extracellular] <-> 1-butanoate [cytosol]

124. _EX_CARBON_MONOXIDE
   CARBON-MONOXIDE [extracellular] <-> Carbon monoxide [cytosol]

125. _EX_PUTRESCINE
   PUTRESCINE [extracellular] <-> Putrescine [cytosol]

126. _EX_Poly_Hydroxybutyrate
   Poly-Hydroxybutyrate [extracellular] <-> PHB [cytosol]